Pseudomonas_putida_OUS82_RAST_fbamodel_SEED_model (opencobra/COBRA.papers): Benzoate degradation
Organism: Pseudomonas putida OUS82
12 reactions and 24 genes.
The model file names no subsystems; reactions are grouped by the subsystem or pathway that their identifiers have in BiGG, VMH, KEGG or MetaCyc, so a group may be only a fragment of its pathway.

- NADPH + H+ + Acetoacetyl-CoA → NADP + (S)-3-Hydroxybutyryl-CoA in the cytosol_0. (S)-3-Hydroxybutanoyl-CoA:NADP+ oxidoreductase (EC 1.1.1.157), encoded by Pseudomonas_putida_OUS82.RAST.CDS.2147 or Pseudomonas_putida_OUS82.RAST.CDS.4913.
- NADPH + O2 + H+ + 4-Hydroxybenzoate → H2O + NADP + Protocatechuate in the cytosol_0. 4 hydroxybenzoate NADPH oxygen oxidoreductase 3 hydroxylating (EC 1.14.13.2, 1.14.13.33), encoded by Pseudomonas_putida_OUS82.RAST.CDS.1788.
- O2 + Protocatechuate → 2 H+ + 3-Carboxy-cis,cis-muconate in the cytosol_0. Protocatechuate:oxygen 3,4-oxidoreductase (decyclizing) (EC 1.13.11.3), encoded by Pseudomonas_putida_OUS82.RAST.CDS.5607 or Pseudomonas_putida_OUS82.RAST.CDS.5608.
- 4-Carboxymuconolactone ⇌ H+ + 3-Carboxy-cis,cis-muconate in the cytosol_0. 2-Carboxy-2,5-dihydro-5-oxofuran-2-acetate lyase (decyclizing) (EC 5.5.1.2), encoded by Pseudomonas_putida_OUS82.RAST.CDS.1079.
- NADH + O2 + H+ + Benzoate → NAD + cis-1,2-dihydroxybenzoate in the cytosol_0. benzoate 1,2-dioxygenase (EC 1.14.12.10), encoded by Pseudomonas_putida_OUS82.RAST.CDS.1556 or Pseudomonas_putida_OUS82.RAST.CDS.1557 or Pseudomonas_putida_OUS82.RAST.CDS.1555.
- NAD + cis-1,2-dihydroxybenzoate → NADH + CO2 + Catechol in the cytosol_0. 1R 6S 1 6 dihydroxycyclohexa 2 4 diene 1 carboxylate NAD plus oxidoreductase decarboxylating (EC 1.3.1.25), encoded by Pseudomonas_putida_OUS82.RAST.CDS.1554.
- O2 + Catechol → 2 H+ + cis,cis-Muconate in the cytosol_0. Catechol:oxygen 1,2-oxidoreductase(decyclizing) (EC 1.13.11.1), encoded by Pseudomonas_putida_OUS82.RAST.CDS.1552.
- H+ + 4-Carboxymuconolactone → CO2 + 3-oxoadipate-enol-lactone in the cytosol_0. 4-Carboxymuconolactone carboxy-lyase (EC 4.1.1.44), encoded by Pseudomonas_putida_OUS82.RAST.CDS.4486 or Pseudomonas_putida_OUS82.RAST.CDS.1077 or Pseudomonas_putida_OUS82.RAST.CDS.1422.
- H2O + 3-oxoadipate-enol-lactone → H+ + 3-Oxoadipate in the cytosol_0. 4-Carboxymethylbut-3-en-4-olide enol-lactonohydrolase (EC 3.1.1.24), encoded by Pseudomonas_putida_OUS82.RAST.CDS.1518 or Pseudomonas_putida_OUS82.RAST.CDS.1519 or Pseudomonas_putida_OUS82.RAST.CDS.1078.
- 5 H+ + Succinyl-CoA + 3-Oxoadipate ⇌ Succinate + 3-Oxoadipyl-CoA in the cytosol_0. Succinyl-CoA:3-oxoadipate CoA-transferase (EC 2.8.3.6), encoded by (Pseudomonas_putida_OUS82.RAST.CDS.4804 or Pseudomonas_putida_OUS82.RAST.CDS.827) or Pseudomonas_putida_OUS82.RAST.CDS.1599 or (Pseudomonas_putida_OUS82.RAST.CDS.4803 or Pseudomonas_putida_OUS82.RAST.CDS.826) or Pseudomonas_putida_OUS82.RAST.CDS.1600.
- 2-Hydroxymuconate → 4-Oxalocrotonate in the cytosol_0. 4-oxalocrotonate tautomerase (EC 5.3.2.-, 5.3.2.6), encoded by Pseudomonas_putida_OUS82.RAST.CDS.3448.
- NADPH + O2 + H+ + Benzoate → NADP + cis-1,2-dihydroxybenzoate in the cytosol_0. rxn03898 (EC 1.14.12.10), encoded by Pseudomonas_putida_OUS82.RAST.CDS.1556 or Pseudomonas_putida_OUS82.RAST.CDS.1557.

Genes: Pseudomonas_putida_OUS82.RAST.CDS.2147, Pseudomonas_putida_OUS82.RAST.CDS.4913, Pseudomonas_putida_OUS82.RAST.CDS.1788, Pseudomonas_putida_OUS82.RAST.CDS.1554, Pseudomonas_putida_OUS82.RAST.CDS.1552, Pseudomonas_putida_OUS82.RAST.CDS.4804, Pseudomonas_putida_OUS82.RAST.CDS.827, Pseudomonas_putida_OUS82.RAST.CDS.1599, Pseudomonas_putida_OUS82.RAST.CDS.4803, Pseudomonas_putida_OUS82.RAST.CDS.826, Pseudomonas_putida_OUS82.RAST.CDS.1600, Pseudomonas_putida_OUS82.RAST.CDS.1556, Pseudomonas_putida_OUS82.RAST.CDS.1557, Pseudomonas_putida_OUS82.RAST.CDS.1555, Pseudomonas_putida_OUS82.RAST.CDS.5607, Pseudomonas_putida_OUS82.RAST.CDS.5608, Pseudomonas_putida_OUS82.RAST.CDS.4486, Pseudomonas_putida_OUS82.RAST.CDS.1077, Pseudomonas_putida_OUS82.RAST.CDS.1422, Pseudomonas_putida_OUS82.RAST.CDS.1079, Pseudomonas_putida_OUS82.RAST.CDS.1518, Pseudomonas_putida_OUS82.RAST.CDS.1519, Pseudomonas_putida_OUS82.RAST.CDS.1078, Pseudomonas_putida_OUS82.RAST.CDS.3448